Inorganic Ion Transport and Metabolism in Micrococcus luteus NCTC 2665
Subsystem of EMBL GEMs Micrococcus luteus NCTC 2665, a genome-scale metabolic model of Micrococcus luteus NCTC 2665. It holds 23 reactions and 10 genes.
The model file names no subsystems; reactions are grouped by the subsystem or pathway that their identifiers have in BiGG, VMH, KEGG or MetaCyc, so a group may be only a fragment of its pathway.

1. Cuprous Oxidase (Cu+1) (CU1Opp), EC 1.16.3
   4 Cu+ + 4 H+ + O2 → 4 Cu2+ + 2 H2O  (periplasm)
   Genes: WP_012751063.1

2. Copper transport in via permease (no H+) (CU2tpp)
   Cu2+ [periplasm] → Cu2+ [cytosol]
   Genes: WP_010080532.1

3. Enterochelin Esterase (ENTERES), EC 3.1.1
   Enterochelin + 3 H2O → 3 2,3-dihydroxybenzoylserine + 3 H+  (cytosol)

4. FMNH2-dependent monooxygenase (methanesulfonate) (FDMO2), EC 1.14.14.5
   Reduced FMN + Methanesulfonate + O2 → Formaldehyde + FMN + H+ + H2O + Sulfite  (cytosol)

5. Iron (+2) transport in via permease (no H+) (FE2tpp)
   Fe2+ [periplasm] → Fe2+ [cytosol]
   Genes: WP_010080532.1

6. Ferroxidase (FEROpp), EC 1.16.3.1
   4 Fe2+ + 4 H+ + O2 → 4 Fe3+ + 2 H2O  (periplasm)
   Genes: WP_012751063.1

7. Potassium transport in via proton symport (periplasm) (Kt2pp)
   H+ [periplasm] + Potassium [periplasm] → H+ [cytosol] + Potassium [cytosol]
   Genes: WP_041779781.1

8. Magnesium (Mg+2) ABC transporter (ubtake, periplasm) (MG2uabcpp), EC 3.6.3.2
   ATP [cytosol] + H2O [cytosol] + Magnesium [periplasm] → ADP [cytosol] + H+ [cytosol] + Magnesium [cytosol] + Phosphate [cytosol]
   Genes: WP_010079380.1 or WP_010080070.1

9. Sodium proton antiporter (H:NA is 1.5) (periplasm) (NAt3_1p5pp)
   2 Sodium [cytosol] + 3 H+ [periplasm] → 3 H+ [cytosol] + 2 Sodium [periplasm]

10. Ammonia reversible transport (periplasm) (NH4tpp)
   Ammonium [periplasm] ⇌ Ammonium [cytosol]
   Genes: none (spontaneous)

11. Nickle (Ni+2) transport out via proton antiport (periplasm) (NI2t3pp)
   Nickel [cytosol] + H+ [periplasm] → H+ [cytosol] + Nickel [periplasm]
   Genes: WP_010080509.1

12. O2 transport via diffusion (periplasm) (O2tpp)
   O2 [periplasm] ⇌ O2 [cytosol]
   Genes: none (spontaneous)

13. Salmochelin S4 Fe III transport via ABC system periplasm (SALCHS4FEabcpp)
   ATP [cytosol] + H2O [cytosol] + Salmochelin-S4-Fe-III [periplasm] → ADP [cytosol] + H+ [cytosol] + Phosphate [cytosol] + Salmochelin-S4-Fe-III [cytosol]
   Genes: WP_010079910.1 and WP_012751131.1 and WP_012751132.1 and WP_012751133.1

14. Salmochelin S4 Fe III reduction Fe III unloading (SALCHS4FER2)
   Reduced FMN + 2 Salmochelin-S4-Fe-III → 2 Fe2+ + FMN + 2 H+ + 2 Salmochelin-S4  (cytosol)

15. Salmochelin S4 transport secretion periplasm (SALCHS4tex)
   H+ [periplasm] + Salmochelin-S4 [periplasm] → H+ [cytosol] + Salmochelin-S4 [extracellular space]

16. Cadmium (Cd+2) transport out via proton antiport (periplasm) (CD2t3pp)
   Cadmium [cytosol] + H+ [periplasm] → H+ [cytosol] + Cadmium [periplasm]
   Genes: WP_010080509.1

17. Cadmium (+2) transport in via permease (no H+) (CD2tpp)
   Cadmium [periplasm] → Cadmium [cytosol]
   Genes: WP_010080532.1

18. Cobalt (Co+2) transport out via proton antiport (periplasm) (COBALT2t3pp)
   Co2+ [cytosol] + H+ [periplasm] → H+ [cytosol] + Co2+ [periplasm]
   Genes: WP_010080509.1

19. Cobalt transport in via permease (no H+) (COBALT2tpp)
   Co2+ [periplasm] → Co2+ [cytosol]
   Genes: WP_010080532.1

20. Manganese (Mn+2) transport out via proton antiport (periplasm) (MN2t3pp)
   Mn2+ [cytosol] + H+ [periplasm] → H+ [cytosol] + Mn2+ [periplasm]
   Genes: WP_010080509.1

21. Manganese transport in via permease (no H+) (MN2tpp)
   Mn2+ [periplasm] → Mn2+ [cytosol]
   Genes: WP_010080532.1

22. Zinc (Zn+2) transport out via proton antiport (periplasm) (ZN2t3pp)
   Zinc [cytosol] + H+ [periplasm] → H+ [cytosol] + Zinc [periplasm]
   Genes: WP_010080509.1

23. Zinc transport in via permease (no H+) (ZN2tpp)
   Zinc [periplasm] → Zinc [cytosol]
   Genes: WP_010080532.1

Genes: WP_010080509.1, WP_010080532.1, WP_012751063.1, WP_041779781.1, WP_010079380.1, WP_010080070.1, WP_010079910.1, WP_012751131.1, WP_012751132.1, WP_012751133.1